One subsystem of 1809.26 (emmamglass/ProbioticsAndWomensHealth), a genome-scale metabolic model of Mycobacterium ulcerans: 36 reactions.
The model file names no subsystems; reactions are grouped by the subsystem or pathway that their identifiers have in BiGG, VMH, KEGG or MetaCyc, so a group may be only a fragment of its pathway.

1. Riboflavin permease
   Riboflavin [extracellular] <-> Riboflavin [cytosol]

2. Cotransport of L-phenylalanine and H+
   2 L-Phenylalanine [extracellular] + 2 H+ [extracellular] <-> 2 L-Phenylalanine [cytosol] + 2 H+ [cytosol]

3. Pantothenate transport via diffusion (extracellular to periplasm)
   PAN [extracellular] <-> PAN [cytosol]

4. Cotransport of L-leucine and H+
   2 L-Leucine [extracellular] + 2 H+ [extracellular] <-> 2 H+ [cytosol] + 2 L-Leucine [cytosol]

5. JM_Cre_733
   Oxaloacetate [extracellular] + H+ [extracellular] + Citrate [extracellular] <-> Oxaloacetate [cytosol] + H+ [cytosol] + Citrate [cytosol]

6. Light_rxn_1
   2 NADPH [cytosol] + O2 [cytosol] + 14 H+ [cytosol] -> 2 H2O [extracellular] + 2 NADP [cytosol] + 12 H+ [extracellular]

7. Light_rxn_2
   3 ADP [cytosol] + 3 Phosphate [extracellular] + 14 H+ [extracellular] <-> 3 H2O [cytosol] + 3 ATP [cytosol] + 11 H+ [cytosol]

8. Trans-Rxnbwi-115362.Ce.Maizeexp.Val_Val
   L-Valine [extracellular] <-> L-Valine [cytosol]

9. Thiamine transport via diffusion (extracellular to periplasm)
   Thiamin [extracellular] <-> Thiamin [cytosol]

10. Cotransport of L-methionine and H+
   2 L-Methionine [extracellular] + 2 H+ [extracellular] <-> 2 L-Methionine [cytosol] + 2 H+ [cytosol]

11. TRANS-RXN0-240.cp
   BIOT [extracellular] <-> BIOT [cytosol]

12. magnesium transport in/out via permease (no H+), EC 1.A.35.-.-
   Mg [extracellular] <-> Mg [cytosol]

13. calcium (Ca+2) transport via diffusion (extracellular to periplasm)
   Ca2+ [extracellular] <-> Ca2+ [cytosol]

14. TRANS-RXN-227.cm
   Citrulline [extracellular] <-> Citrulline [cytosol]

15. D-Fructose 6-phosphate transport via proton symport
   D-fructose-6-phosphate [extracellular] + H+ [extracellular] <-> H+ [cytosol] + D-fructose-6-phosphate [cytosol]

16. Fructose-6-phosphate transport via phosphate antiport
   D-fructose-6-phosphate [extracellular] + 2 Phosphate [extracellular] <-> 2 Phosphate [cytosol] + D-fructose-6-phosphate [cytosol]

17. L-proline transport via diffusion (extracellular to periplasm)
   L-Proline [extracellular] <-> L-Proline [cytosol]

18. tryptophan uptake
   L-Tryptophan [extracellular] <-> L-Tryptophan [cytosol]

19. Fructose transport via PEP:Pyr PTS (f6p generating) (periplasm)
   D-Fructose [extracellular] + Phosphoenolpyruvate [cytosol] -> Pyruvate [cytosol] + D-fructose-6-phosphate [cytosol]

20. rxn43341_c, EC 7.2.4.2
   Oxaloacetate [extracellular] + H+ [extracellular] + 2 Na+ [extracellular] <-> CO2 [cytosol] + Pyruvate [cytosol] + 2 Na+ [cytosol]

21. L-tyrosine transport via diffusion (extracellular to periplasm)
   L-Tyrosine [extracellular] <-> L-Tyrosine [cytosol]

22. Abc-Type Manganese Permease Complex, EC 3.6.3.35, 3.A.1.15.-, 7.2.2.c
   Mn2+ [extracellular] + H2O [extracellular] + ATP [cytosol] <-> Mn2+ [cytosol] + ADP [cytosol] + Phosphate [cytosol] + H+ [cytosol]

23. Cotransport of L-cysteine and H+
   2 H+ [extracellular] + 2 L-Cysteine [extracellular] <-> 2 H+ [cytosol] + 2 L-Cysteine [cytosol]

24. Chloride/Proton Antiport
   2 Cl- [extracellular] + H+ [extracellular] <-> H+ [cytosol] + 2 Cl- [cytosol]

25. Vitamin B6 Transport (Plasma Membrane)
   Pyridoxol [extracellular] <-> Pyridoxol [cytosol]

26. cobalt (Co+2) transport via diffusion (extracellular to periplasm)
   Co2+ [extracellular] <-> Co2+ [cytosol]

27. sodium independent glutamine/arginine exchange
   L-Arginine [extracellular] + L-Glutamine [extracellular] <-> L-Arginine [cytosol] + L-Glutamine [cytosol]

28. L-Lysine Transport Out Via Proton Antiport Reversible
   L-Lysine [extracellular] + H+ [extracellular] <-> L-Lysine [cytosol] + H+ [cytosol]

29. Cotransport of L-histidine and H+
   2 H+ [extracellular] + 2 L-Histidine [extracellular] <-> 2 H+ [cytosol] + 2 L-Histidine [cytosol]

30. Cotransport of L-glycine and H+
   2 Glycine [extracellular] + 2 H+ [extracellular] <-> 2 Glycine [cytosol] + 2 H+ [cytosol]

31. aspartate-glutamate peroxisomal shuttle
   L-Glutamate [extracellular] + L-Aspartate [extracellular] <-> L-Glutamate [cytosol] + L-Aspartate [cytosol]

32. L-threonine transport via diffusion (extracellular to periplasm)
   L-Threonine [extracellular] <-> L-Threonine [cytosol]

33. Cotransport of L-serine and H+
   2 L-Serine [extracellular] + 2 H+ [extracellular] <-> 2 L-Serine [cytosol] + 2 H+ [cytosol]

34. Cotransport of L-alanine and H+
   2 L-Alanine [extracellular] + 2 H+ [extracellular] <-> 2 L-Alanine [cytosol] + 2 H+ [cytosol]

35. Trans-Rxnbwi-115637.Ce.Maizeexp.Ile_Ile
   H+ [extracellular] + L-Isoleucine [extracellular] <-> H+ [cytosol] + L-Isoleucine [cytosol]

36. Trans-Rxnbwi-115362.Ce.Maizeexp.Asn_Asn
   L-Asparagine [extracellular] <-> L-Asparagine [cytosol]

Subsystem: Transport